Glycerophospholipid metabolism - Streptococcus pneumoniae 670-6B (serotype 6B)
KEGG pathway snb00564
Organism: Streptococcus pneumoniae 670-6B (serotype 6B) (Prokaryotes > Bacteria > Bacilli > Streptococcus)
Projected from a reference pathway through KEGG orthologs, so not all of it need apply to this organism.
Class: Metabolism > Lipid metabolism

[Reactions]
* Phosphatidate => CDP-diacylglycerol. CTP + Phosphatidate <=> Diphosphate + CDP-diacylglycerol (R01799, EC 2.7.7.41). Catalysed by phosphatidate cytidylyltransferase: cdsA (SP670_0335).
* sn-Glycero-3-phosphocholine => sn-Glycerol 3-phosphate + Choline. sn-Glycero-3-phosphocholine + H2O <=> Choline + sn-Glycerol 3-phosphate (R01030, EC 3.1.4.46). Catalysed by glycerophosphoryl diester phosphodiesterase: SP670_1326, SP670_2008.
* sn-Glycerol 3-phosphate <=> Glycerone phosphate. sn-Glycerol 3-phosphate + NAD+ <=> Glycerone phosphate + NADH + H+ (R00842, EC 1.1.1.94). Catalysed by glycerol-3-phosphate dehydrogenase (NAD(P)+): SP670_2231.
* 1-Acyl-sn-glycerol 3-phosphate => Phosphatidate. Phosphatidate + CoA <=> 1-Acyl-sn-glycerol 3-phosphate + Acyl-CoA (R02241, EC 2.3.1.51). Catalysed by 1-acyl-sn-glycerol-3-phosphate acyltransferase: SP670_1708.
* sn-Glycerol 3-phosphate <=> Glycerone phosphate. sn-Glycerol 3-phosphate + NADP+ <=> Glycerone phosphate + NADPH + H+ (R00844, EC 1.1.1.94). Catalysed by glycerol-3-phosphate dehydrogenase (NAD(P)+): SP670_2231.
* sn-Glycerol 3-phosphate <=> Glycerone phosphate. sn-Glycerol 3-phosphate + Oxygen <=> Glycerone phosphate + Hydrogen peroxide (R00846, EC 1.1.3.21). Catalysed by alpha-glycerophosphate oxidase: SP670_2331.
* sn-Glycerol 3-phosphate => 1-Acyl-sn-glycerol 3-phosphate. Acyl phosphate + sn-Glycerol 3-phosphate <=> 1-Acyl-sn-glycerol 3-phosphate + Orthophosphate (R12241, EC 2.3.1.275). Catalysed by acyl phosphate:glycerol-3-phosphate acyltransferase: SP670_1473.
* sn-Glycero-3-phosphoethanolamine => Ethanolamine + sn-Glycerol 3-phosphate. sn-Glycero-3-phosphoethanolamine + H2O <=> Ethanolamine + sn-Glycerol 3-phosphate (R01470, EC 3.1.4.46). Catalysed by glycerophosphoryl diester phosphodiesterase: SP670_1326, SP670_2008.
* CDP-diacylglycerol => Phosphatidylglycerophosphate. CDP-diacylglycerol + sn-Glycerol 3-phosphate <=> CMP + Phosphatidylglycerophosphate (R01801, EC 2.7.8.5). Catalysed by CDP-diacylglycerol---glycerol-3-phosphate 3-phosphatidyltransferase: pgsA (SP670_2366).
* Phosphatidylglycerophosphate => Phosphatidylglycerol. Phosphatidylglycerophosphate + H2O <=> Phosphatidylglycerol + Orthophosphate (R02029, EC 3.1.3.27). Catalysed by phosphatidylglycerophosphatase: yqeG (SP670_1843).
* Phosphatidylglycerol => Cardiolipin. 2 Phosphatidylglycerol <=> Cardiolipin + Glycerol (R07390, EC 2.7.8.-). Catalysed by cardiolipin synthase A/B: SP670_0274.
